# Cardiolipin Biosynthesis CL(18:1(9Z)/18:1(11Z)/18:2(9Z,12Z)/20:3(5Z,8Z,11Z)) (SMP0084826, PW085844)

Organism: Caenorhabditis elegans
Category: Metabolite Pathway / Metabolic

## Description
Cardiolipin (CL) is an important component of the inner mitochondrial membrane where it constitutes about 20% of the total lipid composition. It is essential for the optimal function of numerous enzymes that are involved in mitochondrial energy metabolism (Wikipedia). Cardiolipin biosynthesis occurs mainly in the mitochondria, but there also exists an alternative synthesis route for CDP-diacylglycerol that takes place in the endoplasmic reticulum. This second route may supplement this pathway. All membrane-localized enzymes are coloured dark green in the image. First, dihydroxyacetone phosphate (or glycerone phosphate) from glycolysis is used by the cytosolic enzyme glycerol-3-phosphate dehydrogenase [NAD(+)] to synthesize sn-glycerol 3-phosphate. Second, the mitochondrial outer membrane enzyme glycerol-3-phosphate acyltransferase esterifies an acyl-group to the sn-1 position of sn-glycerol 3-phosphate to form 1-acyl-sn-glycerol 3-phosphate (lysophosphatidic acid or LPA). Third, the enzyme 1-acyl-sn-glycerol-3-phosphate acyltransferase converts LPA into phosphatidic acid (PA or 1,2-diacyl-sn-glycerol 3-phosphate) by esterifying an acyl-group to the sn-2 position of the glycerol backbone. PA is then transferred to the inner mitochondrial membrane to continue cardiolipin synthesis. Fourth, magnesium-dependent phosphatidate cytidylyltransferase catalyzes the conversion of PA into CDP-diacylglycerol. Fifth, CDP-diacylglycerol--glycerol-3-phosphate 3-phosphatidyltransferase synthesizes phosphatidylglycerophosphate (PGP). Sixth, phosphatidylglycerophosphatase and protein-tyrosine phosphatase dephosphorylates PGP to form phosphatidylglycerol (PG). Last, cardiolipin synthase catalyzes the synthesis of cardiolipin by transferring a phosphatidyl group from a second CDP-diacylglycerol to PG.

## Steps
1. NADH + Dihydroxyacetone phosphate + Hydrogen Ion => NAD + Glycerol 3-phosphate; enzyme: Glycerol-3-phosphate dehydrogenase [NAD(+)], cytoplasmic (gpdh-2)
2. Oleoyl-CoA + Glycerol 3-phosphate => Coenzyme A + LPA(18:1(9Z)/0:0); enzyme: Probable glycerol-3-phosphate acyltransferase, mitochondrial (acl-6)
3. LPA(18:1(9Z)/0:0) + cis-Vaccenoyl-CoA => Coenzyme A + PA(18:1(9Z)/18:1(11Z)); enzyme: Putative 1-acyl-sn-glycerol-3-phosphate acyltransferase acl-1 (acl-1)
4. Transport: PA(18:1(9Z)/18:1(11Z)) [Mitochondrial Outer Membrane] => PA(18:1(9Z)/18:1(11Z)) [Mitochondrial Inner Membrane]
5. Cytidine triphosphate + PA(18:1(9Z)/18:1(11Z)) => CDP-DG(18:1(9Z)/18:1(11Z)) + Pyrophosphate; enzyme: Phosphatidate cytidylyltransferase (cdgs-1); EC 2.7.7.41
6. CDP-DG(18:1(9Z)/18:1(11Z)) + Glycerol 3-phosphate => Cytidine monophosphate + PGP(18:1(9Z)/18:1(11Z)); enzyme: CDP-diacylglycerol--glycerol-3-phosphate 3-phosphatidyltransferase (pgs-1); EC 2.7.8.5
7. Water + PGP(18:1(9Z)/18:1(11Z)) => PG(18:1(9Z)/18:1(11Z)) + Phosphate; enzyme: Uncharacterized protein (F13D11.3)
8. CDP-DG(18:2(9Z,12Z)/20:3(5Z,8Z,11Z)) + PG(18:1(9Z)/18:1(11Z)) => Cytidine monophosphate + CL(18:1(9Z)/18:1(11Z)/18:2(9Z,12Z)/20:3(5Z,8Z,11Z)); enzyme: Probable cardiolipin synthase (CMP-forming) (crls-1)

## Linked pathways
Glycolysis via Dihydroxyacetone phosphate

## Proteins
Probable glycerol-3-phosphate dehydrogenase 2 (gpdh-2, P34517); Probable cardiolipin synthase (CMP-forming) (crls-1, O01916); Uncharacterized protein (F13D11.3, Q19388); CDP-diacylglycerol--glycerol-3-phosphate 3-phosphatidyltransferase (pgs-1, Q9BL79); Phosphatidate cytidylyltransferase (cdgs-1, P53439); Putative 1-acyl-sn-glycerol-3-phosphate acyltransferase acl-1 (acl-1, Q93841); Probable glycerol-3-phosphate acyltransferase, mitochondrial (acl-6, Q22949)

## Metabolites
CDP-DG(18:1(9Z)/18:1(11Z)); CDP-DG(18:2(9Z,12Z)/20:3(5Z,8Z,11Z)); CL(18:1(9Z)/18:1(11Z)/18:2(9Z,12Z)/20:3(5Z,8Z,11Z)); Coenzyme A; Cytidine monophosphate; Cytidine triphosphate; Dihydroxyacetone phosphate; Glycerol 3-phosphate; Hydrogen Ion; LPA(18:1(9Z)/0:0); NAD; NADH; Oleoyl-CoA; PA(18:1(9Z)/18:1(11Z)); PG(18:1(9Z)/18:1(11Z)); PGP(18:1(9Z)/18:1(11Z)); Phosphate; Pyrophosphate; Water; cis-Vaccenoyl-CoA

## References
PMID 22409430, PMID 28978773, PMID 26121959, PMID 7906398, PMID 9851916, PMID 24449268